A KEGG organism pathway
Organism: Staphylococcus aureus subsp. aureus USA300_FPR3757 (CA-MRSA) (Prokaryotes > Bacteria > Bacilli > Staphylococcus)
Genes are placed on KEGG's reference pathway by orthology. The organism may not use every step.

## Interactions and regulation (reference wiring, genes placed by orthology)
- Key: -> activation, -| inhibition, => induced expression, =| repressed expression, --- binding, -+- dissociation, ..> indirect effect, -/- lost interaction, ... state change.
- Orthophosphate is linked to the complex of pstB + pstA + pstC + pstS (relation type not given)
- Orthophosphoric monoester is linked to the complex of phnC + phnE + SAUSA300_0145 [phnD] (relation type not given)
- Teichoic acid is linked to the complex of tagH/SAUSA300_1852 [tagH] + tagG/SAUSA300_1851 [tagG] (relation type not given)
- Hemine is linked to the complex of SAUSA300_2306 [hrtA] + SAUSA300_2307 [hrtB] (relation type not given)
- Spermidine/Putrescine is linked to the complex of potA + potB + potC + potD (relation type not given)
- Molybdate is linked to the complex of modC + modB + modA (relation type not given)
- L-Cystine is linked to the complex of SAUSA300_2357 [tcyC] + SAUSA300_2358 [tcyB] + SAUSA300_2359 [tcyA] (relation type not given)
- Bacitracin is linked to the complex of SAUSA300_2633 [bceA] + SAUSA300_2634 [bceB] (relation type not given)
- L-Arginine/L-Lysine/L-Histidine is linked to the complex of SAUSA300_1808 [artQ] + SAUSA300_1807 [artR] (relation type not given)
- Maltose/Maltodextrin is linked to SAUSA300_0208 [msmX] (relation type not given)
- Betaine/Choline/L-Proline is linked to the complex of opuCa/SAUSA300_0706 [opuA] + opuCd/opuCb + opuCc/SAUSA300_0707 [opuC] (relation type not given)
- Galactose oligosaccharide/Cyclomaltodextrin/Maltodextrin is linked to the complex of SAUSA300_0208 [msmX] + SAUSA300_0211 [ganQ] + SAUSA300_0210 [ganP] + SAUSA300_0209 [cycB] (relation type not given)
- Bacitracin is linked to the complex of SAUSA300_2557 [braD] + SAUSA300_2556 [braE] (relation type not given)
- Colistin sulfate/Polymyxin B is linked to the complex of SAUSA300_0647 [vraF] + SAUSA300_0648 [vraG] (relation type not given)
- Melibiose/Raffinose/Isomaltotriose is linked to SAUSA300_0208 [msmX] (relation type not given)
- Mannitol/D-Sorbitol is linked to SAUSA300_0208 [msmX] (relation type not given)
- D-Methionine is linked to the complex of SAUSA300_0796 [metN]/SAUSA300_0435 [metN] + SAUSA300_0797 [metI]/SAUSA300_0436 [metI] + SAUSA300_0798 [metQ]/SAUSA300_0437 [metQ] (relation type not given)
- Sucrose/Maltose/alpha,alpha-Trehalose is linked to SAUSA300_0208 [msmX] (relation type not given)
- Oligopeptide is linked to the complex of oppF + oppD + oppC + oppB + oppA (relation type not given)
- Nickel(2+) is linked to the complex of SAUSA300_2407 [nikE] + SAUSA300_2408 [nikD] + SAUSA300_2409 [nikC] + SAUSA300_2410 [nikB] + opp-1A (relation type not given)
- Cellobiose is linked to SAUSA300_0208 [msmX] (relation type not given)
- alpha-1,5-L-Arabinobiose/alpha-1,5-L-Arabinotriose/alpha-1,5-L-Arabinotetraose is linked to SAUSA300_0208 [msmX] (relation type not given)
- Chitobiose is linked to SAUSA300_0208 [msmX] (relation type not given)
- Fe(III)dicitrate is linked to the complex of SAUSA300_2136 [fecB] + SAUSA300_2135 [fecC] + SAUSA300_2134 [fecD] (relation type not given)
- Manganese is linked to the complex of SAUSA300_0620 [mntA] + SAUSA300_0619 [mntB] + SAUSA300_0618 [mntC] (relation type not given)
- D-Glucose/D-Mannose is linked to SAUSA300_0208 [msmX] (relation type not given)
- Zinc cation is linked to the complex of SAUSA300_1516 [znuC] + SAUSA300_1515 [znuB] + SAUSA300_2351 [znuA] (relation type not given)
- Biotin is linked to SAUSA300_2233 [bioY] (relation type not given)
- Biotin is linked to the complex of SAUSA300_2174 [ecfT]/SAUSA300_0977 [ecfT]/SAUSA300_2616 [ecfT] + SAUSA300_2176 [ecfA1] + SAUSA300_2233 [bioY] + SAUSA300_2175 [ecfA2] (relation type not given)

## Genes
- modA (SAUSA300_2230): molybdenum ABC transporter, molybdenum-binding protein ModA [K02020]
- modB (SAUSA300_2229): molybdenum ABC transporter, permease protein ModB [K02018]
- modC (SAUSA300_2228): molybdenum ABC transporter, ATP-binding protein ModC [K02017; EC 7.3.2.5]
- potD (SAUSA300_1002): spermidine/putrescine ABC transporter, spermidine/putrescine-binding protein [K11069]
- potC (SAUSA300_1001): spermidine/putrescine ABC transporter, permease protein [K11070]
- potB (SAUSA300_1000): spermidine/putrescine ABC transporter, permease protein [K11071]
- potA (SAUSA300_0999): spermidine/putrescine ABC transporter, ATP-binding protein [K11072; EC 7.6.2.11]
- opuCc (SAUSA300_2391): glycine betaine/carnitine/choline ABC transporter [K05845]
- SAUSA300_0707: osmoprotectant ABC transporter, permease [K05845]
- opuCd (SAUSA300_2390): glycine betaine/carnitine/choline transport system permease [K05846]
- opuCb (SAUSA300_2392): glycine betaine/carnitine/choline ABC transporter [K05846]
- opuCa (SAUSA300_2393): glycine betaine/carnitine/choline ABC transporter ATP-binding protein [K05847; EC 7.6.2.9]
- SAUSA300_0706: putative osmoprotectant ABC transporter, ATP-binding protein [K05847; EC 7.6.2.9]
- SAUSA300_0208: putative maltose ABC transporter, ATP-binding protein [K10112; EC 7.5.2.-]
- SAUSA300_0209: putative maltose ABC transporter, maltose-binding protein [K15770]
- SAUSA300_0210: maltose ABC transporter, permease protein [K15771]
- SAUSA300_0211: maltose ABC transporter, permease protein [K15772]
- rbsD (SAUSA300_0263): ribose permease [K06726; EC 5.4.99.62]
- pstS (SAUSA300_1283): phosphate ABC transporter, phosphate-binding protein PstS [K02040]
- pstC (SAUSA300_1282): phosphate ABC transporter, permease protein PstC [K02037]
- pstA (SAUSA300_1281): phosphate ABC transporter, permease protein PstA [K02038]
- pstB (SAUSA300_1280): phosphate ABC transporter, ATP-binding protein [K02036; EC 7.3.2.1]
- SAUSA300_0145: phosphonate ABC transporter, phosphonate-binding protein [K02044]
- phnE (SAUSA300_0142): phosphonate ABC transporter, permease protein [K02042]
- phnE (SAUSA300_0143): phosphonate ABC transporter, permease protein [K02042]
- phnC (SAUSA300_0144): phosphonate ABC transporter, ATP-binding protein [K02041; EC 7.3.2.2]
- SAUSA300_2359: amino acid ABC transporter, amino acid-binding protein [K02424]
- SAUSA300_2358: ABC transporter, permease protein [K10009]
- SAUSA300_2357: ABC transporter, ATP-binding protein [K10010; EC 7.4.2.1]
- SAUSA300_1808: amino acid ABC transporter, permease/substrate-binding protein [K17077]
- SAUSA300_1807: amino acid ABC transporter, ATP-binding protein [K23060; EC 7.4.2.1]
- SAUSA300_0798: ABC transporter, substrate-binding protein [K02073]
- SAUSA300_0437: NLPA lipoprotein [K02073]
- SAUSA300_0797: ABC transporter permease protein [K02072]
- SAUSA300_0436: ABC transporter, permease protein [K02072]
- SAUSA300_0796: ABC transporter, ATP-binding protein [K02071]
- SAUSA300_0435: ABC transporter, ATP-binding protein [K02071]
- oppA (SAUSA300_0891): oligopeptide ABC transporter, substrate-binding protein [K15580]
- oppB (SAUSA300_0887): oligopeptide ABC transporter, permease protein [K15581]
- oppC (SAUSA300_0888): oligopeptide ABC transporter, permease protein [K15582]
- oppD (SAUSA300_0889): oligopeptide ABC transporter, ATP-binding protein [K15583]
- oppF (SAUSA300_0890): oligopeptide ABC transporter, ATP-binding protein [K10823]
- opp-1A (SAUSA300_2411): oligopeptide permease, peptide-binding protein [K15584]
- SAUSA300_2410: oligopeptide ABC transporter, permease protein [K15585]
- SAUSA300_2409: oligopeptide ABC transporter, permease protein [K15586]
- SAUSA300_2408: oligopeptide ABC transporter, ATP-binding protein [K15587; EC 7.2.2.11]
- SAUSA300_2407: oligopeptide ABC transporter, ATP-binding protein [K10824; EC 7.2.2.11]
- SAUSA300_2136: iron compound ABC transporter, iron compound-binding protein [K23181]
- SAUSA300_2134: iron compound ABC transporter, permease protein [K23182]
- SAUSA300_2135: iron compound ABC transporter, permease protein [K23183]
- SAUSA300_0618: ABC transporter, substrate-binding protein [K19975]
- SAUSA300_0619: ABC transporter, permease protein [K19976]
- SAUSA300_0620: ABC transporter ATP-binding protein [K19973; EC 7.2.2.5]
- SAUSA300_2351: Zn-binding lipoprotein adcA-like protein [K09815]
- SAUSA300_1515: ABC transporter, permease protein [K09816]
- SAUSA300_1516: ABC transporter, ATP-binding protein [K09817; EC 7.2.2.20]
- SAUSA300_2233: BioY family protein [K03523]
- SAUSA300_2174: cobalt transport family protein [K16785]
- SAUSA300_0977: cobalt transport family protein [K16785]
- SAUSA300_2616: cobalt transport family protein [K16785]
- SAUSA300_2176: ABC transporter, ATP-binding protein [K16786; EC 7.-.-.-]
- SAUSA300_2175: ABC transporter, ATP-binding protein [K16787; EC 7.-.-.-]
- tagG (SAUSA300_0625): teichoic acid ABC transporter protein [K09692]
- SAUSA300_1851: putative membrane protein [K09692]
- tagH (SAUSA300_0624): teichoic acid translocation ATP-binding protein [K09693; EC 7.5.2.4]
- SAUSA300_1852: putative ABC transporter, ATP-binding protein [K09693; EC 7.5.2.4]
- SAUSA300_2307: ABC transporter, permease protein [K09813]
- SAUSA300_2306: ABC transporter, ATP-binding protein [K09814; EC 7.6.2.-]
- SAUSA300_2634: ABC transporter, permease protein [K11632]
- SAUSA300_2633: ABC transporter, ATP-binding protein [K11631]
- epiE (SAUSA300_1761): lantibiotic epidermin immunity protein F [K20491]
- epiG (SAUSA300_1760): lantibiotic epidermin immunity protein F [K20494]
- epiF (SAUSA300_1762): lantibiotic epidermin immunity protein F [K20490]
- SAUSA300_2466: putative membrane protein [K16916]
- SAUSA300_2465: ABC transporter, ATP-binding protein [K16917]
- SAUSA300_2556: ABC transporter protein [K19084]
- SAUSA300_2557: ABC transporter protein [K19083]
- SAUSA300_0648: ABC transporter, permease protein [K19080]
- SAUSA300_0647: ABC transporter, ATP-binding protein [K19079]
- SAUSA300_2375: ABC transporter, ATP-binding/permease protein [K14698; EC 7.-.-.-]
- SAUSA300_2374: ABC transporter, ATP-binding/permease protein [K14699; EC 7.-.-.-]
- SAUSA300_0630: ABC transporter, ATP-binding protein [K18104; EC 7.6.2.2]
- SAUSA300_0671: ABC transporter, ATP-binding protein, MsbA family [K16012]
- SAUSA300_0670: ABC transporter, ATP-binding protein, MsbA family [K16013]

The pathway described above: ABC transporters - Staphylococcus aureus subsp. aureus USA300_FPR3757 (CA-MRSA)
KEGG pathway saa02010
Class: Environmental Information Processing > Membrane transport

The ATP-binding cassette (ABC) transporters form one of the largest known protein families, and are widespread in bacteria, archaea, and eukaryotes. They couple ATP hydrolysis to active transport of a wide variety of substrates such as ions, sugars, lipids, sterols, peptides, proteins, and drugs. The structure of a prokaryotic ABC transporter usually consists of three components; typically two integral membrane proteins each having six transmembrane segments, two peripheral proteins that bind and hydrolyze ATP, and a periplasmic (or lipoprotein) substrate-binding protein. Many of the genes for the three components form operons as in fact observed in many bacterial and archaeal genomes. On the other hand, in a typical eukaryotic ABC transporter, the membrane spanning protein and the ATP-binding protein are fused, forming a multi-domain protein with the membrane-spanning domain (MSD) and the nucleotide-binding domain (NBD).
